Galactose metabolism in Burkholderia sp. KJ006
Subsystem of Path2Models BMID000000142084, a genome-scale metabolic model of Burkholderia sp. KJ006. It holds 13 reactions and 12 genes.
The model assigns no subsystems; reactions are grouped by the KEGG pathway of their KEGG reaction, so a group may be only a fragment of its pathway. Arrows are two-way because the pipeline did not curate directions.

reaction | equation | compartment | EC | gene rule | PMID
alpha-D-Glucose 1-phosphate 1,6-phosphomutase | alpha-D-glucose 6-phosphate(2-) <=> alpha-D-glucose 1-phosphate(2-) | intracellular | 5.4.2.10, 5.4.2.2, 5.4.2.5, 5.4.2.6, 5.4.2.8 | MYA_0790 or MYA_5902 | -
UTP:alpha-D-glucose-1-phosphate uridylyltransferase | H(+) + diphosphate(3-) + UDP-D-glucose(2-) <=> H(+) + UTP (3-) + alpha-D-glucose 1-phosphate(2-) | intracellular | 2.7.7.9 | MYA_1272 or MYA_4680 | -
UTP:D-Tagatose 6-phosphate 1-phosphotransferase | 2 H(+) + D-tagatose 1,6-bisphosphate + UDP <=> UTP (3-) + D-tagatofuranose 6-phosphate(2-) | intracellular | 2.7.1.11 | MYA_5666 | -
ATP:D-tagatose-6-phosphate 1-phosphotransferase | H(+) + D-tagatose 1,6-bisphosphate + ADP <=> ATP + D-tagatofuranose 6-phosphate(2-) | intracellular | 2.7.1.11, 2.7.1.144, 2.7.1.145, 2.7.1.56 | MYA_5666 | -
CTP:D-Tagatose 6-phosphate 1-phosphotransferase | 2 H(+) + D-tagatose 1,6-bisphosphate + CDP <=> CTP(3-) + D-tagatofuranose 6-phosphate(2-) | intracellular | 2.7.1.11 | MYA_5666 | -
ITP:D-Tagatose 6-phosphate 1-phosphotransferase | 2 H(+) + D-tagatose 1,6-bisphosphate + IDP <=> ITP(3-) + D-tagatofuranose 6-phosphate(2-) | intracellular | 2.7.1.11 | MYA_5666 | -
ATP:alpha-D-glucose 6-phosphotransferase | H(+) + alpha-D-glucose 6-phosphate(2-) + ADP <=> ATP + alpha-D-glucose | intracellular | 2.7.1.1, 2.7.1.2 | MYA_0852 | -
alpha-D-Glucose 6-phosphate phosphohydrolase | H2O + alpha-D-glucose 6-phosphate(2-) <=> phosphate + alpha-D-glucose | intracellular | 3.1.3.9 | MYA_0852 | -
D-tagatose 1,6-bisphosphate D-glyceraldehyde-3-phosphate-lyase (glycerone-phosphate-forming) | D-tagatose 1,6-bisphosphate <=> D-glyceraldehyde 3-phosphate + glycerone phosphate | intracellular | 4.1.2.40 | MYA_2357 | -
UDP-glucose 4-epimerase | UDP-D-glucose(2-) <=> UDP-alpha-D-galactose | intracellular | 5.1.3.2 | MYA_0780 or MYA_0785 | -
ATP:2-dehydro-3-deoxy-galactonokinase | H(+) + ADP + 6-phosphonato-2-dehydro-3-deoxy-D-galactate(3-) <=> 2-dehydro-3-deoxy-D-galactonate + ATP | intracellular | 2.7.1.58 | MYA_0534 | -
D-Galactonate hydro-lyase | D-galactonate <=> 2-dehydro-3-deoxy-D-galactonate + H2O | intracellular | 4.2.1.6 | MYA_2429 | -
Galactan galactohydrolase | H2O + galactan <=> galactan + D-galactopyranose | intracellular | 3.2.1.23 | MYA_3481 | -